A KEGG organism pathway
Organism: Pedobacter sp. PACM 27299 (Prokaryotes > Bacteria > Bacteroidota > Pedobacter) (part 3 of 7)
Genes are placed on KEGG's reference pathway by orthology. The organism may not use every step.

Reaction sequence 34:
Step 2: [Lipoyl-carrier protein E2]-N6-octanoyl-L-lysine <=> Enzyme N6-(dihydrolipoyl)lysine. [Lipoyl-carrier protein E2]-N6-octanoyl-L-lysine + [Fe-S] cluster scaffold protein carrying a [4Fe-4S]2+ cluster + 2 S-Adenosyl-L-methionine + 2 Reduced [2Fe-2S] ferredoxin + 8 H+ <=> Enzyme N6-(dihydrolipoyl)lysine + [Fe-S] cluster scaffold protein + 2 Hydrogen sulfide + 4 Fe2+ + 2 L-Methionine + 2 5'-Deoxyadenosine + 2 Oxidized [2Fe-2S] ferredoxin (R12423, EC 2.8.1.8). Catalysed by lipoyl synthase: AQ505_23930.
Step 3: From the substrate of step 1: Octanoyl-[acp] <=> [Glycine cleavage system H]-N6-octanoyl-L-lysine. Octanoyl-[acp] + Glycine cleavage system H <=> [Glycine cleavage system H]-N6-octanoyl-L-lysine + Acyl-carrier protein (R12428, EC 2.3.1.181). Catalysed by lipoyl(octanoyl) transferase: AQ505_24930.
Step 4: [Glycine cleavage system H]-N6-octanoyl-L-lysine <=> Dihydrolipoylprotein. [Glycine cleavage system H]-N6-octanoyl-L-lysine + [Fe-S] cluster scaffold protein carrying a [4Fe-4S]2+ cluster + 2 S-Adenosyl-L-methionine + 2 Reduced [2Fe-2S] ferredoxin + 8 H+ <=> Dihydrolipoylprotein + [Fe-S] cluster scaffold protein + 2 Hydrogen sulfide + 4 Fe2+ + 2 L-Methionine + 2 5'-Deoxyadenosine + 2 Oxidized [2Fe-2S] ferredoxin (R12424, EC 2.8.1.8). Catalysed by lipoyl synthase: AQ505_23930.

Reaction sequence 35:
Step 1: L-Ornithine <=> L-Glutamate 5-semialdehyde. L-Ornithine + 2-Oxoglutarate <=> L-Glutamate 5-semialdehyde + L-Glutamate (R00667, EC 2.6.1.13). Catalysed by ornithine--oxo-acid transaminase: rocD (AQ505_02275).
Step 2: L-Glutamate 5-semialdehyde <=> (S)-1-Pyrroline-5-carboxylate. L-Glutamate 5-semialdehyde <=> (S)-1-Pyrroline-5-carboxylate + H2O (R03314). Non-enzymatic.
Step 3: (S)-1-Pyrroline-5-carboxylate <=> L-Proline. L-Proline + NAD+ <=> (S)-1-Pyrroline-5-carboxylate + NADH + H+ (R01248, EC 1.5.1.2). Catalysed by pyrroline-5-carboxylate reductase: AQ505_00930. Alternatively: L-Proline + NADP+ <=> (S)-1-Pyrroline-5-carboxylate + NADPH + H+ (R01251, EC 1.5.1.2). Catalysed by pyrroline-5-carboxylate reductase: AQ505_00930.
Step 4: L-Proline <=> (S)-1-Pyrroline-5-carboxylate. L-Proline + Quinone <=> (S)-1-Pyrroline-5-carboxylate + Hydroquinone (R01253, EC 1.5.5.2). Catalysed by proline dehydrogenase: AQ505_20340.

Reaction sequence 36:
Step 1: Lycopene <=> gamma-Carotene (R05341, EC 5.5.1.19). Catalysed by lycopene beta-cyclase: AQ505_11335.
Step 2: gamma-Carotene <=> beta-Carotene (R03824, EC 5.5.1.19). Catalysed by lycopene beta-cyclase: AQ505_11335.
Step 3: beta-Carotene => beta-Cryptoxanthin. beta-Carotene + 2 Reduced ferredoxin + H+ + Oxygen <=> beta-Cryptoxanthin + 2 Oxidized ferredoxin + H2O (R07558, EC 1.14.15.24). Catalysed by beta-carotene 3-hydroxylase: AQ505_11340, AQ505_16675.
Step 4: beta-Cryptoxanthin => Zeaxanthin. beta-Cryptoxanthin + 2 Reduced ferredoxin + H+ + Oxygen <=> Zeaxanthin + 2 Oxidized ferredoxin + H2O (R07559, EC 1.14.15.24). Catalysed by beta-carotene 3-hydroxylase: AQ505_11340, AQ505_16675.

Reaction sequence 37:
Step 1: Dimethylallyl diphosphate + Isopentenyl diphosphate <=> Geranyl diphosphate. Dimethylallyl diphosphate + Isopentenyl diphosphate <=> Diphosphate + Geranyl diphosphate (R01658, EC 2.5.1.1). Catalysed by geranylgeranyl diphosphate synthase, type II: AQ505_19230.
Step 2: Geranyl diphosphate + Isopentenyl diphosphate <=> trans,trans-Farnesyl diphosphate. Geranyl diphosphate + Isopentenyl diphosphate <=> Diphosphate + trans,trans-Farnesyl diphosphate (R02003, EC 2.5.1.10). Catalysed by geranylgeranyl diphosphate synthase, type II: AQ505_19230.
Step 3: trans,trans-Farnesyl diphosphate + Isopentenyl diphosphate <=> Geranylgeranyl diphosphate. trans,trans-Farnesyl diphosphate + Isopentenyl diphosphate <=> Diphosphate + Geranylgeranyl diphosphate (R02061, EC 2.5.1.29). Catalysed by geranylgeranyl diphosphate synthase, type II: AQ505_19230.

Reaction sequence 38:
Step 1: L-Glutamate <=> L-Glutamyl 5-phosphate. ATP + L-Glutamate <=> ADP + L-Glutamyl 5-phosphate (R00239, EC 2.7.2.11). Catalysed by glutamate 5-kinase: AQ505_17540.
Step 2: L-Glutamyl 5-phosphate <=> L-Glutamate 5-semialdehyde. L-Glutamate 5-semialdehyde + Orthophosphate + NADP+ <=> L-Glutamyl 5-phosphate + NADPH + H+ (R03313, EC 1.2.1.41). Catalysed by glutamate-5-semialdehyde dehydrogenase: AQ505_17535.
Step 3: L-Glutamate 5-semialdehyde <=> (S)-1-Pyrroline-5-carboxylate. L-Glutamate 5-semialdehyde <=> (S)-1-Pyrroline-5-carboxylate + H2O (R03314). Non-enzymatic.
Step 4: (S)-1-Pyrroline-5-carboxylate <=> L-Proline. Reaction R01251 (AQ505_00930), as in step 3 of reaction sequence 35.

Reaction sequence 39:
Step 1: Phosphatidate <=> CDP-diacylglycerol. CTP + Phosphatidate <=> Diphosphate + CDP-diacylglycerol (R01799, EC 2.7.7.41). Catalysed by phosphatidate cytidylyltransferase: AQ505_00395.
Step 2: CDP-diacylglycerol <=> Phosphatidylserine. CDP-diacylglycerol + L-Serine <=> CMP + Phosphatidylserine (R01800, EC 2.7.8.8). Catalysed by CDP-diacylglycerol---serine O-phosphatidyltransferase: AQ505_05920.
Step 3: Phosphatidylserine <=> Phosphatidylethanolamine. Phosphatidylserine <=> Phosphatidylethanolamine + CO2 (R02055, EC 4.1.1.65). Catalysed by phosphatidylserine decarboxylase: AQ505_00240.

Reaction sequence 40 (genes listed for only part of it):
Step 1: D-Glucose 1-phosphate <=> UDP-glucose. Reaction R00289. No gene is listed for this step.
Step 2: UDP-glucose <=> Amylose. Reaction R00292. No gene is listed for this step.
Step 3: From the substrate of step 1: D-Glucose 1-phosphate <=> ADP-glucose. ATP + D-Glucose 1-phosphate <=> Diphosphate + ADP-glucose (R00948, EC 2.7.7.27). Catalysed by glucose-1-phosphate adenylyltransferase: glgC (AQ505_05790).
Step 4: ADP-glucose <=> Amylose. ADP-glucose + Amylose <=> ADP + Amylose (R02421, EC 2.4.1.21). Catalysed by starch synthase: AQ505_05785, AQ505_25455.
Step 5: Amylose <=> Starch (R02110, EC 2.4.1.18). Catalysed by 1,4-alpha-glucan branching enzyme: AQ505_04765.

Reaction sequence 41:
Step 1: L-Serine <=> O-Acetyl-L-serine. L-Serine + Acetyl-CoA <=> O-Acetyl-L-serine + CoA (R00586, EC 2.3.1.30). Catalysed by serine O-acetyltransferase: AQ505_02090, AQ505_18840.
Step 2: O-Acetyl-L-serine + Hydrogen sulfide <=> L-Cysteine. O-Acetyl-L-serine + Hydrogen sulfide <=> L-Cysteine + Acetate (R00897, EC 2.5.1.47). Catalysed by cysteine synthase: AQ505_14600.

Reaction sequence 42 (genes listed for only part of it):
Step 1: Putrescine <=> N-Acetylputrescine. Reaction R01156. No gene is listed for this step.
Step 2: N-Acetylputrescine <=> N4-Acetylaminobutanal. N-Acetylputrescine + H2O + Oxygen <=> N4-Acetylaminobutanal + Ammonia + Hydrogen peroxide (R04025, EC 1.4.3.4). Catalysed by monoamine oxidase: AQ505_06010.
Step 3: N4-Acetylaminobutanal <=> 4-Acetamidobutanoate. N4-Acetylaminobutanal + NAD+ + H2O <=> 4-Acetamidobutanoate + NADH + H+ (R05050, EC 1.2.1.3). Catalysed by aldehyde dehydrogenase (NAD+): AQ505_00595, AQ505_18645.
Step 4: 4-Acetamidobutanoate <=> 4-Aminobutanoate. Reaction R01987. No gene is listed for this step.

Reaction sequence 43:
Step 1: L-Serine + L-Homocysteine <=> L-Cystathionine. L-Serine + L-Homocysteine <=> L-Cystathionine + H2O (R01290, EC 4.2.1.22). Catalysed by cystathionine beta-synthase: AQ505_20835.
Step 2: L-Cystathionine <=> L-Cysteine. L-Cystathionine + H2O <=> L-Cysteine + Ammonia + 2-Oxobutanoate (R01001, EC 4.4.1.1). Catalysed by cystathionine gamma-lyase: AQ505_06955.

Reaction sequence 44:
Step 1: UDP-glucose <=> UDP-glucuronate. UDP-glucose + H2O + 2 NAD+ <=> UDP-glucuronate + 2 NADH + 2 H+ (R00286, EC 1.1.1.22). Catalysed by UDPglucose 6-dehydrogenase: AQ505_03505.
Step 2: UDP-glucuronate <=> UDP-D-galacturonate (R01385, EC 5.1.3.6). Catalysed by UDP-glucuronate 4-epimerase: AQ505_09900.

Reaction sequence 45 (genes listed for only part of it):
Step 1: UDP-N-acetyl-alpha-D-glucosamine <=> UDP-3-O-(3-hydroxytetradecanoyl)-N-acetylglucosamine. (3R)-3-Hydroxytetradecanoyl-[acyl-carrier protein] + UDP-N-acetyl-alpha-D-glucosamine <=> Acyl-carrier protein + UDP-3-O-(3-hydroxytetradecanoyl)-N-acetylglucosamine (R04567, EC 2.3.1.129). Catalysed by UDP-N-acetylglucosamine acyltransferase: AQ505_00535.
Step 2: UDP-3-O-(3-hydroxytetradecanoyl)-N-acetylglucosamine <=> UDP-3-O-(3-hydroxytetradecanoyl)-D-glucosamine. UDP-3-O-(3-hydroxytetradecanoyl)-N-acetylglucosamine + H2O <=> UDP-3-O-(3-hydroxytetradecanoyl)-D-glucosamine + Acetate (R04587, EC 3.5.1.108). Catalysed by UDP-3-O-[3-hydroxymyristoyl] N-acetylglucosamine deacetylase / 3-hydroxyacyl-[acyl-carrier-protein] dehydratase: AQ505_00530.
Step 3: UDP-3-O-(3-hydroxytetradecanoyl)-D-glucosamine <=> UDP-2,3-bis(3-hydroxytetradecanoyl)glucosamine. UDP-3-O-(3-hydroxytetradecanoyl)-D-glucosamine + (3R)-3-Hydroxytetradecanoyl-[acyl-carrier protein] <=> UDP-2,3-bis(3-hydroxytetradecanoyl)glucosamine + Acyl-carrier protein (R04550, EC 2.3.1.191). Catalysed by UDP-3-O-[3-hydroxymyristoyl] glucosamine N-acyltransferase: AQ505_00525.
Step 4: UDP-2,3-bis(3-hydroxytetradecanoyl)glucosamine <=> Lipid X. UDP-2,3-bis(3-hydroxytetradecanoyl)glucosamine + H2O <=> UMP + Lipid X (R04549, EC 3.6.1.54). Catalysed by UDP-2,3-diacylglucosamine hydrolase: AQ505_01295.
Step 5: UDP-2,3-bis(3-hydroxytetradecanoyl)glucosamine + Lipid X <=> Lipid A disaccharide. UDP-2,3-bis(3-hydroxytetradecanoyl)glucosamine + Lipid X <=> UDP + Lipid A disaccharide (R04606, EC 2.4.1.182). Catalysed by lipid-A-disaccharide synthase: AQ505_03950.
Step 6: Lipid A disaccharide <=> 2,3,2'3'-Tetrakis(3-hydroxytetradecanoyl)-D-glucosaminyl-1,6-beta-D-glucosamine 1,4'-bisphosphate. ATP + Lipid A disaccharide <=> ADP + 2,3,2'3'-Tetrakis(3-hydroxytetradecanoyl)-D-glucosaminyl-1,6-beta-D-glucosamine 1,4'-bisphosphate (R04657, EC 2.7.1.130). Catalysed by tetraacyldisaccharide 4'-kinase: AQ505_23420.
Step 7: 2,3,2'3'-Tetrakis(3-hydroxytetradecanoyl)-D-glucosaminyl-1,6-beta-D-glucosamine 1,4'-bisphosphate <=> 3-Deoxy-D-manno-octulosonyl-lipid IV(A). 2,3,2'3'-Tetrakis(3-hydroxytetradecanoyl)-D-glucosaminyl-1,6-beta-D-glucosamine 1,4'-bisphosphate + CMP-3-deoxy-D-manno-octulosonate <=> 3-Deoxy-D-manno-octulosonyl-lipid IV(A) + CMP (R04658, EC 2.4.99.12). Catalysed by 3-deoxy-D-manno-octulosonic-acid transferase: AQ505_03500.
Step 8: 3-Deoxy-D-manno-octulosonyl-lipid IV(A) <=> KDO2-lipid IVA. 3-Deoxy-D-manno-octulosonyl-lipid IV(A) + CMP-3-deoxy-D-manno-octulosonate <=> KDO2-lipid IVA + CMP (R05074, EC 2.4.99.13). Catalysed by 3-deoxy-D-manno-octulosonic-acid transferase: AQ505_03500.
Step 9: KDO2-lipid IVA <=> Lauroyl-KDO2-lipid IV(A). Dodecanoyl-[acyl-carrier protein] + KDO2-lipid IVA <=> Lauroyl-KDO2-lipid IV(A) + Acyl-carrier protein (R05146, EC 2.3.1.241). Catalysed by Kdo2-lipid IVA lauroyltransferase/acyltransferase: AQ505_14080.
Step 10: Lauroyl-KDO2-lipid IV(A) <=> KDO2-lipid A. Reaction R05075. No gene is listed for this step.

Reaction sequence 46 (genes listed for only part of it):
Step 1: L-Aspartate <=> 4-Phospho-L-aspartate. Reaction R00480 (AQ505_06865, AQ505_17505, AQ505_02535), as in step 1 of reaction sequence 14.
Step 2: 4-Phospho-L-aspartate <=> L-Aspartate 4-semialdehyde. Reaction R02291 (AQ505_03290), as in step 2 of reaction sequence 14.
Step 3: L-Aspartate 4-semialdehyde <=> (2S,4S)-4-Hydroxy-2,3,4,5-tetrahydrodipicolinate. L-Aspartate 4-semialdehyde + Pyruvate <=> (2S,4S)-4-Hydroxy-2,3,4,5-tetrahydrodipicolinate + H2O (R10147, EC 4.3.3.7). Catalysed by 4-hydroxy-tetrahydrodipicolinate synthase: AQ505_04720, AQ505_18110.
Step 4: (2S,4S)-4-Hydroxy-2,3,4,5-tetrahydrodipicolinate <=> 2,3,4,5-Tetrahydrodipicolinate. 2,3,4,5-Tetrahydrodipicolinate + NAD+ + H2O <=> (2S,4S)-4-Hydroxy-2,3,4,5-tetrahydrodipicolinate + NADH + H+ (R04198, EC 1.17.1.8). Catalysed by 4-hydroxy-tetrahydrodipicolinate reductase: AQ505_03825. Alternatively: 2,3,4,5-Tetrahydrodipicolinate + NADP+ + H2O <=> (2S,4S)-4-Hydroxy-2,3,4,5-tetrahydrodipicolinate + NADPH + H+ (R04199, EC 1.17.1.8). Catalysed by 4-hydroxy-tetrahydrodipicolinate reductase: AQ505_03825.
Step 5: 2,3,4,5-Tetrahydrodipicolinate <=> N-Succinyl-2-L-amino-6-oxoheptanedioate. Succinyl-CoA + 2,3,4,5-Tetrahydrodipicolinate + H2O <=> CoA + N-Succinyl-2-L-amino-6-oxoheptanedioate (R04365, EC 2.3.1.117). Catalysed by 2,3,4,5-tetrahydropyridine-2,6-dicarboxylate N-succinyltransferase: AQ505_22685.
Step 6: N-Succinyl-2-L-amino-6-oxoheptanedioate <=> N-Succinyl-LL-2,6-diaminoheptanedioate. N-Succinyl-LL-2,6-diaminoheptanedioate + 2-Oxoglutarate <=> N-Succinyl-2-L-amino-6-oxoheptanedioate + L-Glutamate (R04475, EC 2.6.1.17). Catalysed by acetylornithine/N-succinyldiaminopimelate aminotransferase: AQ505_00915.
Step 7: N-Succinyl-LL-2,6-diaminoheptanedioate <=> LL-2,6-Diaminoheptanedioate. Reaction R02734. No gene is listed for this step.
Step 8: LL-2,6-Diaminoheptanedioate <=> meso-2,6-Diaminoheptanedioate (R02735, EC 5.1.1.7). Catalysed by diaminopimelate epimerase: AQ505_25040.
Step 9: meso-2,6-Diaminoheptanedioate <=> L-Lysine. meso-2,6-Diaminoheptanedioate <=> L-Lysine + CO2 (R00451, EC 4.1.1.20). Catalysed by diaminopimelate decarboxylase: AQ505_17500.

Reaction sequence 47 (genes listed for only part of it):
Step 1: L-Aspartate <=> 4-Phospho-L-aspartate. Reaction R00480 (AQ505_06865, AQ505_17505, AQ505_02535), as in step 1 of reaction sequence 14.
Step 2: 4-Phospho-L-aspartate <=> L-Aspartate 4-semialdehyde. Reaction R02291 (AQ505_03290), as in step 2 of reaction sequence 14.
Step 3: L-Aspartate 4-semialdehyde <=> L-Homoserine. Reaction R01773 (AQ505_09240, AQ505_02535), as in step 3 of reaction sequence 14. Alternatively: Reaction R01775 (AQ505_09240, AQ505_02535), as in step 3 of reaction sequence 14.
Step 4: L-Homoserine <=> O-Succinyl-L-homoserine. Succinyl-CoA + L-Homoserine <=> CoA + O-Succinyl-L-homoserine (R01777, EC 2.3.1.46). Catalysed by homoserine O-acetyltransferase/O-succinyltransferase: AQ505_09245.
Step 5: O-Succinyl-L-homoserine <=> L-Cystathionine. O-Succinyl-L-homoserine + L-Cysteine <=> L-Cystathionine + Succinate (R03260, EC 2.5.1.48). Catalysed by cystathionine gamma-synthase: AQ505_09255.
Step 6: From the product of step 3: L-Homoserine <=> O-Phospho-L-homoserine. Reaction R01771 (AQ505_02540), as in step 4 of reaction sequence 14.
Step 7: O-Phospho-L-homoserine <=> L-Cystathionine. Reaction R13363. No gene is listed for this step.
Step 8: L-Cystathionine <=> L-Homocysteine. Reaction R01286. No gene is listed for this step.
Step 9: L-Homocysteine <=> L-Methionine. 5-Methyltetrahydrofolate + L-Homocysteine <=> Tetrahydrofolate + L-Methionine (R00946, EC 2.1.1.13). Catalysed by 5-methyltetrahydrofolate--homocysteine methyltransferase: AQ505_02560. Alternatively: 5-Methyltetrahydropteroyltri-L-glutamate + L-Homocysteine <=> Tetrahydropteroyltri-L-glutamate + L-Methionine (R04405, EC 2.1.1.14). Catalysed by 5-methyltetrahydropteroyltriglutamate--homocysteine methyltransferase: AQ505_15920.

Reaction sequence 48 (genes listed for only part of it):
Step 1: GTP <=> 2,5-Diamino-6-(5-phospho-D-ribosylamino)pyrimidin-4(3H)-one. GTP + 4 H2O <=> Formate + 2,5-Diamino-6-(5-phospho-D-ribosylamino)pyrimidin-4(3H)-one + 2 Orthophosphate (R00425, EC 3.5.4.25). Catalysed by 3,4-dihydroxy 2-butanone 4-phosphate synthase / GTP cyclohydrolase II: AQ505_03675.
Step 2: 2,5-Diamino-6-(5-phospho-D-ribosylamino)pyrimidin-4(3H)-one <=> 5-Amino-6-(5'-phosphoribosylamino)uracil. 2,5-Diamino-6-(5-phospho-D-ribosylamino)pyrimidin-4(3H)-one + H2O <=> 5-Amino-6-(5'-phosphoribosylamino)uracil + Ammonia (R03459, EC 3.5.4.26). Catalysed by diaminohydroxyphosphoribosylaminopyrimidine deaminase / 5-amino-6-(5-phosphoribosylamino)uracil reductase: AQ505_14110.
Step 3: 5-Amino-6-(5'-phosphoribosylamino)uracil <=> 5-Amino-6-(5'-phospho-D-ribitylamino)uracil. 5-Amino-6-(5'-phospho-D-ribitylamino)uracil + NADP+ <=> 5-Amino-6-(5'-phosphoribosylamino)uracil + NADPH + H+ (R03458, EC 1.1.1.193). Catalysed by diaminohydroxyphosphoribosylaminopyrimidine deaminase / 5-amino-6-(5-phosphoribosylamino)uracil reductase: AQ505_14110.
Step 4: 5-Amino-6-(5'-phospho-D-ribitylamino)uracil <=> 5-Amino-6-(1-D-ribitylamino)uracil. Reaction R07280. No gene is listed for this step.
Step 5: New starting compound: D-Ribulose 5-phosphate <=> L-3,4-Dihydroxybutan-2-one 4-phosphate. D-Ribulose 5-phosphate <=> L-3,4-Dihydroxybutan-2-one 4-phosphate + Formate (R07281, EC 4.1.99.12). Catalysed by 3,4-dihydroxy 2-butanone 4-phosphate synthase / GTP cyclohydrolase II: AQ505_03675.
Step 6: 5-Amino-6-(1-D-ribitylamino)uracil + L-3,4-Dihydroxybutan-2-one 4-phosphate <=> 6,7-Dimethyl-8-(D-ribityl)lumazine. 5-Amino-6-(1-D-ribitylamino)uracil + L-3,4-Dihydroxybutan-2-one 4-phosphate <=> 6,7-Dimethyl-8-(D-ribityl)lumazine + 2 H2O + Orthophosphate (R04457, EC 2.5.1.78). Catalysed by 6,7-dimethyl-8-ribityllumazine synthase: AQ505_23915.
Step 7: 6,7-Dimethyl-8-(D-ribityl)lumazine <=> Riboflavin. 2 6,7-Dimethyl-8-(D-ribityl)lumazine <=> Riboflavin + 5-Amino-6-(1-D-ribitylamino)uracil (R00066, EC 2.5.1.9). Catalysed by riboflavin synthase: AQ505_04925.
Step 8: Riboflavin <=> FMN. ATP + Riboflavin <=> ADP + FMN (R00549, EC 2.7.1.26). Catalysed by riboflavin kinase / FMN adenylyltransferase: AQ505_03745.
Step 9: FMN <=> FAD. ATP + FMN <=> Diphosphate + FAD (R00161, EC 2.7.7.2). Catalysed by riboflavin kinase / FMN adenylyltransferase: AQ505_03745.

Reaction sequence 49 (genes listed for only part of it):
Step 1: L-Leucine <=> 4-Methyl-2-oxopentanoate. L-Leucine + 2-Oxoglutarate <=> 4-Methyl-2-oxopentanoate + L-Glutamate (R01090, EC 2.6.1.42). Catalysed by branched-chain amino acid aminotransferase: AQ505_04420, AQ505_21570, AQ505_24795.
Step 2: 4-Methyl-2-oxopentanoate + Enzyme N6-(lipoyl)lysine => [Dihydrolipoyllysine-residue (2-methylpropanoyl)transferase] S-(3-methylbutanoyl)dihydrolipoyllysine. 4-Methyl-2-oxopentanoate + Thiamin diphosphate <=> 3-Methyl-1-hydroxybutyl-ThPP + CO2 (R07601, EC 1.2.4.4). Catalysed by 2-oxoisovalerate dehydrogenase E1 component: AQ505_02430. Then: 3-Methyl-1-hydroxybutyl-ThPP + Enzyme N6-(lipoyl)lysine <=> [Dihydrolipoyllysine-residue (2-methylpropanoyl)transferase] S-(3-methylbutanoyl)dihydrolipoyllysine + Thiamin diphosphate (R07602, EC 1.2.4.4). Catalysed by 2-oxoisovalerate dehydrogenase E1 component: AQ505_02430.
Step 3: [Dihydrolipoyllysine-residue (2-methylpropanoyl)transferase] S-(3-methylbutanoyl)dihydrolipoyllysine <=> 3-Methylbutanoyl-CoA + Enzyme N6-(dihydrolipoyl)lysine. Reaction R04097. No gene is listed for this step.
Step 4: Enzyme N6-(dihydrolipoyl)lysine <=> Enzyme N6-(lipoyl)lysine. Reaction R07618 (AQ505_02955, AQ505_06300), as in step 6 of reaction sequence 2.
Step 5: From the product of step 3: 3-Methylbutanoyl-CoA <=> 3-Methylcrotonyl-CoA. Reaction R04095. No gene is listed for this step.
Step 6: 3-Methylcrotonyl-CoA <=> 3-Methylglutaconyl-CoA. ATP + 3-Methylcrotonyl-CoA + HCO3- <=> ADP + Orthophosphate + 3-Methylglutaconyl-CoA (R04138, EC 6.4.1.4). Catalysed by 3-methylcrotonyl-CoA carboxylase beta subunit: AQ505_19315.
Step 7: 3-Methylglutaconyl-CoA <=> (S)-3-Hydroxy-3-methylglutaryl-CoA. (S)-3-Hydroxy-3-methylglutaryl-CoA <=> 3-Methylglutaconyl-CoA + H2O (R02085, EC 4.2.1.18). Catalysed by methylglutaconyl-CoA hydratase: AQ505_07740.
Step 8: (S)-3-Hydroxy-3-methylglutaryl-CoA <=> Acetoacetate. (S)-3-Hydroxy-3-methylglutaryl-CoA <=> Acetyl-CoA + Acetoacetate (R01360, EC 4.1.3.4). Catalysed by hydroxymethylglutaryl-CoA lyase: AQ505_20915.

Reaction sequence 50 (genes listed for only part of it):
Step 1: Sulfur-carrier protein <=> Adenylyl-[sulfur-carrier protein]. Reaction R07459. No gene is listed for this step.
Step 2: Adenylyl-[sulfur-carrier protein] <=> Thiocarboxy-[sulfur-carrier protein]. Reaction R07461. No gene is listed for this step.
Step 3: New starting compound: L-Tyrosine <=> Iminoglycine. L-Tyrosine + S-Adenosyl-L-methionine + Reduced acceptor <=> Iminoglycine + 4-Cresol + 5'-Deoxyadenosine + L-Methionine + Acceptor (R10246, EC 4.1.99.19). Catalysed by 2-iminoacetate synthase: thiH (AQ505_18195).
Step 4: 1-Deoxy-D-xylulose 5-phosphate + Iminoglycine + Thiocarboxy-[sulfur-carrier protein] <=> 2-[(2R,5Z)-2-Carboxy-4-methylthiazol-5(2H)-ylidene]ethyl phosphate. 1-Deoxy-D-xylulose 5-phosphate + Iminoglycine + Thiocarboxy-[sulfur-carrier protein] <=> 2-[(2R,5Z)-2-Carboxy-4-methylthiazol-5(2H)-ylidene]ethyl phosphate + Sulfur-carrier protein + 2 H2O (R10247, EC 2.8.1.10). Catalysed by thiazole synthase: AQ505_18190.
Step 5: 2-[(2R,5Z)-2-Carboxy-4-methylthiazol-5(2H)-ylidene]ethyl phosphate <=> 2-(2-Carboxy-4-methylthiazol-5-yl)ethyl phosphate. Reaction R09977. No gene is listed for this step.
Step 6: New starting compound: Aminoimidazole ribotide <=> 4-Amino-2-methyl-5-(phosphooxymethyl)pyrimidine. Aminoimidazole ribotide + S-Adenosyl-L-methionine <=> 4-Amino-2-methyl-5-(phosphooxymethyl)pyrimidine + 5'-Deoxyadenosine + L-Methionine + Formate + CO (R03472, EC 4.1.99.17). Catalysed by phosphomethylpyrimidine synthase: AQ505_18170.
Step 7: 4-Amino-2-methyl-5-(phosphooxymethyl)pyrimidine <=> 4-Amino-5-hydroxymethyl-2-methylpyrimidine diphosphate. ATP + 4-Amino-2-methyl-5-(phosphooxymethyl)pyrimidine <=> ADP + 4-Amino-5-hydroxymethyl-2-methylpyrimidine diphosphate (R04509, EC 2.7.4.7). Catalysed by hydroxymethylpyrimidine/phosphomethylpyrimidine kinase: AQ505_18180.
Step 8: 4-Amino-5-hydroxymethyl-2-methylpyrimidine diphosphate + 2-(2-Carboxy-4-methylthiazol-5-yl)ethyl phosphate <=> Thiamin monophosphate. 4-Amino-5-hydroxymethyl-2-methylpyrimidine diphosphate + 2-(2-Carboxy-4-methylthiazol-5-yl)ethyl phosphate <=> Thiamin monophosphate + Diphosphate + CO2 (R10712, EC 2.5.1.3). Catalysed by thiamine-phosphate pyrophosphorylase: AQ505_18175, AQ505_18185, AQ505_25540.
Step 9: Thiamin monophosphate <=> Thiamin diphosphate. ATP + Thiamin monophosphate <=> ADP + Thiamin diphosphate (R00617, EC 2.7.4.16). Catalysed by thiamine-monophosphate kinase: AQ505_00430.

Reaction sequence 51:
Step 1: L-Glutamine <=> Carbamoyl phosphate. 2 ATP + L-Glutamine + HCO3- + H2O <=> 2 ADP + Orthophosphate + L-Glutamate + Carbamoyl phosphate (R00575, EC 6.3.5.5). Catalysed by carbamoyl-phosphate synthase large subunit: AQ505_25510; carbamoyl-phosphate synthase small subunit: AQ505_23240.
Step 2: Carbamoyl phosphate <=> N-Carbamoyl-L-aspartate. Carbamoyl phosphate + L-Aspartate <=> Orthophosphate + N-Carbamoyl-L-aspartate (R01397, EC 2.1.3.2). Catalysed by aspartate carbamoyltransferase catalytic subunit: AQ505_21885.
Step 3: N-Carbamoyl-L-aspartate <=> (S)-Dihydroorotate. (S)-Dihydroorotate + H2O <=> N-Carbamoyl-L-aspartate (R01993, EC 3.5.2.3). Catalysed by dihydroorotase: AQ505_05160, AQ505_05385.
Step 4: (S)-Dihydroorotate <=> Orotate. (S)-Dihydroorotate + Quinone <=> Orotate + Hydroquinone (R01868, EC 1.3.5.2). Catalysed by dihydroorotate dehydrogenase: AQ505_21355.
Step 5: Orotate + 5-Phospho-alpha-D-ribose 1-diphosphate <=> Orotidine 5'-phosphate. Orotidine 5'-phosphate + Diphosphate <=> Orotate + 5-Phospho-alpha-D-ribose 1-diphosphate (R01870, EC 2.4.2.10). Catalysed by orotate phosphoribosyltransferase: AQ505_20615.
Step 6: Orotidine 5'-phosphate <=> UMP. Orotidine 5'-phosphate <=> UMP + CO2 (R00965, EC 4.1.1.23). Catalysed by orotidine-5'-phosphate decarboxylase: AQ505_05930.

Reaction sequence 52 (genes listed for only part of it):
Step 1: Malonyl-[acyl-carrier protein] <=> Malonyl-[acp] methyl ester. Reaction R09543. No gene is listed for this step.
Step 2: Malonyl-[acp] methyl ester <=> 3-Ketoglutaryl-[acp] methyl ester. Malonyl-[acp] methyl ester + Malonyl-[acyl-carrier protein] <=> 3-Ketoglutaryl-[acp] methyl ester + CO2 + Acyl-carrier protein (R10115, EC 2.3.1.179, 2.3.1.41). Catalysed by 3-oxoacyl-[acyl-carrier-protein] synthase I: AQ505_19165; 3-oxoacyl-[acyl-carrier-protein] synthase II: AQ505_00995, AQ505_17650.
Step 3: 3-Ketoglutaryl-[acp] methyl ester <=> 3-Hydroxyglutaryl-[acp] methyl ester. 3-Ketoglutaryl-[acp] methyl ester + NADPH + H+ <=> 3-Hydroxyglutaryl-[acp] methyl ester + NADP+ (R10116, EC 1.1.1.100). Catalysed by 3-oxoacyl-[acyl-carrier protein] reductase: AQ505_03405, AQ505_04255, AQ505_10760, AQ505_11695, AQ505_15090, AQ505_23280.
Step 4: 3-Hydroxyglutaryl-[acp] methyl ester <=> Enoylglutaryl-[acp] methyl ester. 3-Hydroxyglutaryl-[acp] methyl ester <=> Enoylglutaryl-[acp] methyl ester + H2O (R10117, EC 4.2.1.59). Catalysed by 3-hydroxyacyl-[acyl-carrier-protein] dehydratase: AQ505_19160.
Step 5: Enoylglutaryl-[acp] methyl ester <=> Glutaryl-[acp] methyl ester. Reaction R10118. No gene is listed for this step.
Step 6: Glutaryl-[acp] methyl ester <=> 3-Ketopimeloyl-[acp] methyl ester. Glutaryl-[acp] methyl ester + Malonyl-[acyl-carrier protein] <=> 3-Ketopimeloyl-[acp] methyl ester + CO2 + Acyl-carrier protein (R10119, EC 2.3.1.179, 2.3.1.41). Catalysed by 3-oxoacyl-[acyl-carrier-protein] synthase I: AQ505_19165; 3-oxoacyl-[acyl-carrier-protein] synthase II: AQ505_00995, AQ505_17650.
Step 7: 3-Ketopimeloyl-[acp] methyl ester <=> 3-Hydroxypimeloyl-[acp] methyl ester. 3-Ketopimeloyl-[acp] methyl ester + NADPH + H+ <=> 3-Hydroxypimeloyl-[acp] methyl ester + NADP+ (R10120, EC 1.1.1.100). Catalysed by 3-oxoacyl-[acyl-carrier protein] reductase: AQ505_03405, AQ505_04255, AQ505_10760, AQ505_11695, AQ505_15090, AQ505_23280.
Step 8: 3-Hydroxypimeloyl-[acp] methyl ester <=> Enoylpimeloyl-[acp] methyl ester. 3-Hydroxypimeloyl-[acp] methyl ester <=> Enoylpimeloyl-[acp] methyl ester + H2O (R10121, EC 4.2.1.59). Catalysed by 3-hydroxyacyl-[acyl-carrier-protein] dehydratase: AQ505_19160.
Step 9: Enoylpimeloyl-[acp] methyl ester <=> Pimeloyl-[acyl-carrier protein] methyl ester. Reaction R10122. No gene is listed for this step.
Step 10: Pimeloyl-[acyl-carrier protein] methyl ester <=> Pimeloyl-[acyl-carrier protein]. Reaction R09725. No gene is listed for this step.

Reaction sequence 53 (genes listed for only part of it):
Step 1: L-Glutamate <=> N-Acetyl-L-glutamate. Reaction R00259. No gene is listed for this step.
Step 2: N-Acetyl-L-glutamate <=> N-Acetyl-L-glutamate 5-phosphate. ATP + N-Acetyl-L-glutamate <=> ADP + N-Acetyl-L-glutamate 5-phosphate (R02649, EC 2.7.2.8). Catalysed by acetylglutamate kinase: AQ505_00925.
Step 3: N-Acetyl-L-glutamate 5-phosphate <=> N-Acetyl-L-glutamate 5-semialdehyde. N-Acetyl-L-glutamate 5-semialdehyde + Orthophosphate + NADP+ <=> N-Acetyl-L-glutamate 5-phosphate + NADPH + H+ (R03443, EC 1.2.1.38). Catalysed by N-acetyl-gamma-glutamyl-phosphate reductase: AQ505_00910.
Step 4: N-Acetyl-L-glutamate 5-semialdehyde <=> N-Acetylornithine. N-Acetylornithine + 2-Oxoglutarate <=> N-Acetyl-L-glutamate 5-semialdehyde + L-Glutamate (R02283, EC 2.6.1.11). Catalysed by acetylornithine/N-succinyldiaminopimelate aminotransferase: AQ505_00915.
Step 5: N-Acetylornithine + Carbamoyl phosphate <=> N-Acetyl-L-citrulline. Reaction R07245. No gene is listed for this step.
Step 6: N-Acetyl-L-citrulline <=> L-Citrulline. N-Acetyl-L-citrulline + H2O <=> Acetate + L-Citrulline (R09107, EC 3.5.1.16). Catalysed by acetylornithine deacetylase: AQ505_00935, AQ505_18440.
Step 7: L-Citrulline + L-Aspartate <=> N-(L-Arginino)succinate. ATP + L-Citrulline + L-Aspartate <=> AMP + Diphosphate + N-(L-Arginino)succinate (R01954, EC 6.3.4.5). Catalysed by argininosuccinate synthase: AQ505_00905.
Step 8: N-(L-Arginino)succinate <=> L-Arginine + Fumarate. N-(L-Arginino)succinate <=> Fumarate + L-Arginine (R01086, EC 4.3.2.1). Catalysed by argininosuccinate lyase: AQ505_00945.

Reaction sequence 54 (genes listed for only part of it):
Step 1: GTP <=> Formamidopyrimidine nucleoside triphosphate. Reaction R00428 (AQ505_01235), as in step 1 of reaction sequence 3.
Step 2: Formamidopyrimidine nucleoside triphosphate <=> 2,5-Diaminopyrimidine nucleoside triphosphate. Reaction R05046 (AQ505_01235), as in step 2 of reaction sequence 3.
Step 3: 2,5-Diaminopyrimidine nucleoside triphosphate <=> 2,5-Diamino-6-(5'-triphosphoryl-3',4'-trihydroxy-2'-oxopentyl)-amino-4-oxopyrimidine. Reaction R05048 (AQ505_01235), as in step 3 of reaction sequence 3.
Step 4: 2,5-Diamino-6-(5'-triphosphoryl-3',4'-trihydroxy-2'-oxopentyl)-amino-4-oxopyrimidine <=> 7,8-Dihydroneopterin 3'-triphosphate. Reaction R04639 (AQ505_01235), as in step 4 of reaction sequence 3.
Step 5: 7,8-Dihydroneopterin 3'-triphosphate <=> 6-Carboxy-5,6,7,8-tetrahydropterin. 7,8-Dihydroneopterin 3'-triphosphate + H2O <=> 6-Carboxy-5,6,7,8-tetrahydropterin + Acetaldehyde + Triphosphate (R09959, EC 4.1.2.50). Catalysed by 6-pyruvoyltetrahydropterin/6-carboxytetrahydropterin synthase: AQ505_01230, AQ505_25625.
Step 6: 6-Carboxy-5,6,7,8-tetrahydropterin <=> 7-Carboxy-7-carbaguanine. 6-Carboxy-5,6,7,8-tetrahydropterin <=> 7-Carboxy-7-carbaguanine + Ammonia (R10002, EC 4.3.99.3). Catalysed by 7-carboxy-7-deazaguanine synthase: AQ505_10470.
Step 7: 7-Carboxy-7-carbaguanine <=> 7-Cyano-7-carbaguanine. Reaction R09978. No gene is listed for this step.
Step 8: 7-Cyano-7-carbaguanine <=> 7-Aminomethyl-7-carbaguanine. Reaction R07605. No gene is listed for this step.

Reaction sequence 55 (genes listed for only part of it):
Step 1: Phosphoenolpyruvate + D-Erythrose 4-phosphate <=> 2-Dehydro-3-deoxy-D-arabino-heptonate 7-phosphate. Reaction R01826. No gene is listed for this step.
Step 2: 2-Dehydro-3-deoxy-D-arabino-heptonate 7-phosphate <=> 3-Dehydroquinate. 2-Dehydro-3-deoxy-D-arabino-heptonate 7-phosphate <=> 3-Dehydroquinate + Orthophosphate (R03083, EC 4.2.3.4). Catalysed by 3-dehydroquinate synthase: AQ505_20350.
Step 3: 3-Dehydroquinate <=> 3-Dehydroshikimate. 3-Dehydroquinate <=> 3-Dehydroshikimate + H2O (R03084, EC 4.2.1.10). Catalysed by 3-dehydroquinate dehydratase II: AQ505_14095.
Step 4: 3-Dehydroshikimate <=> Shikimate. Reaction R02413. No gene is listed for this step.
Step 5: Shikimate <=> Shikimate 3-phosphate. ATP + Shikimate <=> ADP + Shikimate 3-phosphate (R02412, EC 2.7.1.71). Catalysed by shikimate kinase: AQ505_03255.
Step 6: Shikimate 3-phosphate <=> 5-O-(1-Carboxyvinyl)-3-phosphoshikimate. Phosphoenolpyruvate + Shikimate 3-phosphate <=> Orthophosphate + 5-O-(1-Carboxyvinyl)-3-phosphoshikimate (R03460, EC 2.5.1.19). Catalysed by 3-phosphoshikimate 1-carboxyvinyltransferase: AQ505_20365.
Step 7: 5-O-(1-Carboxyvinyl)-3-phosphoshikimate <=> Chorismate. 5-O-(1-Carboxyvinyl)-3-phosphoshikimate <=> Chorismate + Orthophosphate (R01714, EC 4.2.3.5). Catalysed by chorismate synthase: AQ505_20370.

Reaction sequence 56 (genes listed for only part of it):
Step 1: UDP <=> dUDP. Reaction R02018 (AQ505_17760, AQ505_23295, AQ505_17755, AQ505_23300), as in step 7 of reaction sequence 11.
Step 2: dUDP <=> dUTP. Reaction R02331 (AQ505_23885), as in step 8 of reaction sequence 11.
Step 3: dUTP <=> dUMP. dUTP + H2O <=> dUMP + Diphosphate (R02100, EC 3.6.1.23). Catalysed by dUTP diphosphatase: AQ505_02345.
Step 4: dUMP <=> dTMP. dUMP + 5,10-Methylenetetrahydrofolate <=> Dihydrofolate + dTMP (R02101, EC 2.1.1.45). Catalysed by thymidylate synthase: AQ505_20895.
Step 5: dTMP <=> dTDP. Reaction R02094. No gene is listed for this step.
Step 6: dTDP <=> dTTP. ATP + dTDP <=> ADP + dTTP (R02093, EC 2.7.4.6). Catalysed by nucleoside-diphosphate kinase: AQ505_23885.

The pathway described above: Metabolic pathways - Pedobacter sp. PACM 27299
KEGG pathway pep01100
